A KEGG organism pathway
Organism: Aeromicrobium sp. A1-2 (Prokaryotes > Bacteria > Actinomycetota > Aeromicrobium) (part 2 of 2)
Derived from the reference map by orthology, which does not show that the pathway is active here.

Further reactions:
- Malonyl-CoA <=> Dodecanoyl-[acyl-carrier protein]. Malonyl-CoA + Acetyl-CoA <=> Dodecanoyl-[acyl-carrier protein] (R11671). Catalysed by 3-oxoacyl-[acyl-carrier protein] reductase: C6I20_02410, C6I20_02880, C6I20_03925, C6I20_06295, C6I20_13615, C6I20_14215.
- Pyruvate <=> Phosphoenolpyruvate. ATP + Pyruvate <=> ADP + Phosphoenolpyruvate (R00200, EC 2.7.1.40). Catalysed by pyruvate kinase: pyk (C6I20_05900).
- Pyruvate <=> Acetyl-CoA. Pyruvate + CoA + NAD+ <=> Acetyl-CoA + CO2 + NADH + H+ (R00209, EC 1.2.1.104). Catalysed by pyruvate dehydrogenase E1 component: aceE (C6I20_04910); dihydrolipoyl dehydrogenase: lpdA; pyruvate dehydrogenase E2 component (dihydrolipoyllysine-residue acetyltransferase): sucB (C6I20_05385).
- Oxaloacetate <=> Phosphoenolpyruvate. GTP + Oxaloacetate <=> GDP + Phosphoenolpyruvate + CO2 (R00431, EC 4.1.1.32). Catalysed by phosphoenolpyruvate carboxykinase (GTP): C6I20_15015, C6I20_15270.
- Oxaloacetate <=> Phosphoenolpyruvate. ITP + Oxaloacetate <=> IDP + Phosphoenolpyruvate + CO2 (R00726, EC 4.1.1.32). Catalysed by phosphoenolpyruvate carboxykinase (GTP): C6I20_15015, C6I20_15270.
- L-Tyrosine <=> 3-(4-Hydroxyphenyl)pyruvate. L-Tyrosine + 2-Oxoglutarate <=> 3-(4-Hydroxyphenyl)pyruvate + L-Glutamate (R00734, EC 2.6.1.9). Catalysed by histidinol-phosphate aminotransferase: C6I20_05795, C6I20_16355.
- Isopentenyl diphosphate + Geranyl diphosphate <=> 2-cis,6-trans-Farnesyl diphosphate. Geranyl diphosphate + Isopentenyl diphosphate <=> 2-cis,6-trans-Farnesyl diphosphate + Diphosphate (R08528, EC 2.5.1.68). Catalysed by short-chain Z-isoprenyl diphosphate synthase: C6I20_11740.
- Dimethylallyl diphosphate <=> tRNA containing 6-isopentenyladenosine. Dimethylallyl diphosphate + tRNA adenine <=> Diphosphate + tRNA containing 6-isopentenyladenosine (R01122, EC 2.5.1.75). Catalysed by tRNA dimethylallyltransferase: C6I20_08235.
- Dimethylallyl diphosphate <=> 1-Hydroxy-2-methyl-2-butenyl 4-diphosphate. Dimethylallyl diphosphate + 2 Oxidized ferredoxin + H2O <=> 1-Hydroxy-2-methyl-2-butenyl 4-diphosphate + 2 Reduced ferredoxin + 2 H+ (R08210, EC 1.17.7.4). Catalysed by 4-hydroxy-3-methylbut-2-en-1-yl diphosphate reductase: C6I20_11635.
- Menaquinone <=> Menaquinol. Menaquinone + H+ + NADH <=> Menaquinol + NAD+ (R02964, EC 1.6.5.2). Catalysed by NAD(P)H dehydrogenase (quinone): C6I20_09495; NAD(P)H dehydrogenase (quinone): C6I20_11495.
- 6-Amino-6-deoxyfutalosine <=> Futalosine. 6-Amino-6-deoxyfutalosine + H2O <=> Futalosine + Ammonia (R10695, EC 3.5.4.40). Catalysed by aminodeoxyfutalosine deaminase: C6I20_15125.
- Phylloquinol <=> Phylloquinone. Phylloquinone + NADH + H+ <=> Phylloquinol + NAD+ (R03816, EC 1.6.5.2). Catalysed by NAD(P)H dehydrogenase (quinone): C6I20_09495; NAD(P)H dehydrogenase (quinone): C6I20_11495.
- L-Valine <=> 3-Methyl-2-oxobutanoic acid. L-Valine + Pyruvate <=> 3-Methyl-2-oxobutanoic acid + L-Alanine (R01215, EC 2.6.1.66). Catalysed by alanine-synthesizing transaminase: C6I20_05755.
- L-Valine <=> 3-Methyl-2-oxobutanoic acid. L-Valine + H2O + NAD+ <=> 3-Methyl-2-oxobutanoic acid + Ammonia + NADH + H+ (R01434, EC 1.4.1.23, 1.4.1.9). Catalysed by leucine dehydrogenase: C6I20_12960; valine dehydrogenase (NAD+): C6I20_13735.
- L-Isoleucine <=> (S)-3-Methyl-2-oxopentanoic acid. L-Isoleucine + NAD+ + H2O <=> (S)-3-Methyl-2-oxopentanoic acid + Ammonia + NADH + H+ (R02196, EC 1.4.1.9). Catalysed by leucine dehydrogenase: C6I20_12960.
- 2-Oxoglutarate <=> Succinyl-CoA. 2-Oxoglutarate + CoA + NAD+ <=> Succinyl-CoA + CO2 + NADH + H+ (R08549, EC 1.2.1.105). Catalysed by dihydrolipoyl dehydrogenase: lpdA; multifunctional 2-oxoglutarate metabolism enzyme: kgd (C6I20_10550).
- L-Glutamate <=> 2-Oxoglutarate. 2 L-Glutamate + NADP+ <=> L-Glutamine + 2-Oxoglutarate + NADPH + H+ (R00114, EC 1.4.1.13). Catalysed by glutamate synthase (NADPH) large chain: C6I20_05890; glutamate synthase (NADPH) small chain: gltD (C6I20_05895).
- L-Glutamate <=> L-Glutamyl 5-phosphate. ATP + L-Glutamate <=> ADP + L-Glutamyl 5-phosphate (R00239, EC 2.7.2.11). Catalysed by glutamate 5-kinase: C6I20_04300.
- L-Glutamate <=> N-Acetyl-L-glutamate. Acetyl-CoA + L-Glutamate <=> CoA + N-Acetyl-L-glutamate (R00259, EC 2.3.1.1). Catalysed by glutamate N-acetyltransferase / amino-acid N-acetyltransferase: C6I20_08850; N-acetylglutamate synthase: C6I20_11430.
- N-Acetyl-L-glutamate <=> N-Acetyl-L-glutamate 5-phosphate. ATP + N-Acetyl-L-glutamate <=> ADP + N-Acetyl-L-glutamate 5-phosphate (R02649, EC 2.7.2.8). Catalysed by acetylglutamate kinase: argB (C6I20_08845).
- Uroporphyrinogen I <=> Coproporphyrinogen I. Uroporphyrinogen I <=> Coproporphyrinogen I + 4 CO2 (R04972, EC 4.1.1.37). Catalysed by uroporphyrinogen decarboxylase: C6I20_09415.
- Coproporphyrinogen III <=> Coproporphyrin III. Coproporphyrinogen III + 3 Oxygen <=> Coproporphyrin III + 3 Hydrogen peroxide (R04178, EC 1.3.3.15). Catalysed by protoporphyrinogen/coproporphyrinogen III oxidase: hemG.
- Protoporphyrin <=> Magnesium protoporphyrin. ATP + Protoporphyrin + Magnesium cation + H2O <=> ADP + Orthophosphate + Magnesium protoporphyrin + 2 H+ (R03877, EC 6.6.1.1). Catalysed by magnesium chelatase subunit D: C6I20_00385.
- Heme <=> Heme O. Heme + H2O + trans,trans-Farnesyl diphosphate <=> Heme O + Diphosphate (R07411, EC 2.5.1.141). Catalysed by heme o synthase: C6I20_06435.
- 3-Phospho-D-glycerate <=> 3-Phospho-D-glyceroyl phosphate. ATP + 3-Phospho-D-glycerate <=> ADP + 3-Phospho-D-glyceroyl phosphate (R01512, EC 2.7.2.3). Catalysed by phosphoglycerate kinase: pgk (C6I20_06385).
- 3-Phospho-D-glycerate <=> 3-Phosphonooxypyruvate. 3-Phospho-D-glycerate + NAD+ <=> 3-Phosphonooxypyruvate + NADH + H+ (R01513, EC 1.1.1.95). Catalysed by D-3-phosphoglycerate dehydrogenase / 2-oxoglutarate reductase: C6I20_15795.
- L-Serine <=> Pyruvate. L-Serine <=> Pyruvate + Ammonia (R00220, EC 4.3.1.19). Catalysed by threonine dehydratase: C6I20_11790.
- L-Serine <=> O-Phospho-L-serine. O-Phospho-L-serine + H2O <=> L-Serine + Orthophosphate (R00582, EC 3.1.3.3). Catalysed by phosphoserine phosphatase: serB (C6I20_06585).
- O-Phospho-L-serine <=> 3-Phosphonooxypyruvate. O-Phospho-L-serine + 2-Oxoglutarate <=> 3-Phosphonooxypyruvate + L-Glutamate (R04173, EC 2.6.1.52). Catalysed by phosphoserine aminotransferase: C6I20_12605.
- L-Serine <=> L-Cysteine. L-Serine + Hydrogen sulfide <=> L-Cysteine + H2O (R00891, EC 4.2.1.22). Catalysed by cystathionine beta-synthase: C6I20_09470.
- L-Serine <=> L-Cystathionine. L-Serine + L-Homocysteine <=> L-Cystathionine + H2O (R01290, EC 4.2.1.22). Catalysed by cystathionine beta-synthase: C6I20_09470.
- L-Cystathionine <=> L-Homocysteine. L-Cystathionine + H2O <=> L-Homocysteine + Ammonia + Pyruvate (R01286, EC 4.4.1.13). Catalysed by cysteine-S-conjugate beta-lyase: C6I20_14695.
- L-Homocysteine <=> L-Methionine. 5-Methyltetrahydrofolate + L-Homocysteine <=> Tetrahydrofolate + L-Methionine (R00946, EC 2.1.1.13). Catalysed by 5-methyltetrahydrofolate--homocysteine methyltransferase: C6I20_06875.
- 2-(2'-Methylthio)ethylmalic acid <=> 3-(2'-Methylthio)ethylmalic acid (R08620, EC 4.2.1.170). Catalysed by 3-isopropylmalate/(R)-2-methylmalate dehydratase large subunit: leuC.
- 2-Oxo-5-methylthiopentanoic acid <=> Homomethionine. 2-Oxo-5-methylthiopentanoic acid + L-Amino acid <=> Homomethionine + 2-Oxo acid (R08622, EC 2.6.1.-). Catalysed by branched-chain amino acid aminotransferase: C6I20_09330, C6I20_09920.
- D-Glycerate <=> 2-Phospho-D-glycerate. D-Glycerate + ATP <=> 2-Phospho-D-glycerate + ADP (R08572, EC 2.7.1.165). Catalysed by glycerate 2-kinase: C6I20_05445.
- 2-Phospho-D-glycerate <=> Phosphoenolpyruvate. 2-Phospho-D-glycerate <=> Phosphoenolpyruvate + H2O (R00658, EC 4.2.1.11). Catalysed by enolase 1/2/3: C6I20_11955.
- 2-Phospho-D-glycerate <=> 3-Phospho-D-glycerate (R01518, EC 5.4.2.11). Catalysed by 2,3-bisphosphoglycerate-dependent phosphoglycerate mutase: C6I20_13170.
- Ammonia <=> Carbamoyl phosphate. ATP + Ammonia + HCO3- <=> ADP + Carbamoyl phosphate + H2O (R00150, EC 2.7.2.2). Catalysed by carbamate kinase: arcC (C6I20_03725).
- Ammonia <=> L-Glutamine. L-Glutamine + H2O <=> L-Glutamate + Ammonia (R00256, EC 3.5.1.2, 6.3.5.5). Catalysed by glutaminase: C6I20_07285; carbamoyl-phosphate synthase large subunit: carB; carbamoyl-phosphate synthase small subunit: C6I20_09020; phosphoribosylformylglycinamidine synthase subunit PurQ / glutaminase: C6I20_13865.
- L-Proline <=> (S)-1-Pyrroline-5-carboxylate. L-Proline + NAD+ <=> (S)-1-Pyrroline-5-carboxylate + NADH + H+ (R01248, EC 1.5.1.2). Catalysed by pyrroline-5-carboxylate reductase: C6I20_00750.
- L-Proline <=> (S)-1-Pyrroline-5-carboxylate. L-Proline + NADP+ <=> (S)-1-Pyrroline-5-carboxylate + NADPH + H+ (R01251, EC 1.5.1.2). Catalysed by pyrroline-5-carboxylate reductase: C6I20_00750.
- L-Proline <=> (S)-1-Pyrroline-5-carboxylate. L-Proline + Quinone <=> (S)-1-Pyrroline-5-carboxylate + Hydroquinone (R01253, EC 1.5.5.2). Catalysed by RHH-type transcriptional regulator, proline utilization regulon repressor / proline dehydrogenase / delta 1-pyrroline-5-carboxylate dehydrogenase: C6I20_01165, C6I20_06140.
- ATP + Glycerol <=> ADP + sn-Glycerol 3-phosphate (R00847, EC 2.7.1.30). Catalysed by glycerol kinase: glpK (C6I20_03775).
- Links sn-Glycerol 3-phosphate and Glycerol. sn-Glycerol 3-phosphate + H2O <=> Glycerol + Orthophosphate (R00841, EC 3.1.3.21). Catalysed by glycerol-1-phosphatase: C6I20_08770.
- Links D-Glyceraldehyde and D-Glycerate. D-Glyceraldehyde + NAD+ + H2O <=> D-Glycerate + NADH + H+ (R01752, EC 1.2.1.3). Catalysed by aldehyde dehydrogenase (NAD+): C6I20_02215.
- Phosphatidate <=> CDP-diacylglycerol. CTP + Phosphatidate <=> Diphosphate + CDP-diacylglycerol (R01799, EC 2.7.7.41). Catalysed by phosphatidate cytidylyltransferase: C6I20_09670.
- Phosphatidate <=> 1-Acyl-sn-glycerol 3-phosphate. Phosphatidate + CoA <=> 1-Acyl-sn-glycerol 3-phosphate + Acyl-CoA (R02241, EC 2.3.1.51). Catalysed by 1-acyl-sn-glycerol-3-phosphate acyltransferase: C6I20_05570, C6I20_08690.
- 1,2-Diacyl-sn-glycerol <=> Phosphatidate. ATP + 1,2-Diacyl-sn-glycerol <=> ADP + Phosphatidate (R02240, EC 2.7.1.107). Catalysed by diacylglycerol kinase (ATP): C6I20_06960.
- Links Triacylglycerol and 1,2-Diacyl-sn-glycerol. Triacylglycerol + CoA <=> 1,2-Diacyl-sn-glycerol + Acyl-CoA (R02251, EC 2.3.1.20). Catalysed by wax synthase / diacylglycerol O-acyltransferase: C6I20_02540, C6I20_03200, C6I20_11245.
- ADP <=> ATP. ATP + NDP <=> ADP + Nucleoside triphosphate (R00331, EC 2.7.4.6). Catalysed by nucleoside-diphosphate kinase: C6I20_04255.
- L-Ornithine <=> L-Glutamate 5-semialdehyde. L-Ornithine + 2-Oxoglutarate <=> L-Glutamate 5-semialdehyde + L-Glutamate (R00667, EC 2.6.1.13). Catalysed by ornithine--oxo-acid transaminase: rocD (C6I20_07225).
- L-Glutamate 5-semialdehyde <=> L-Glutamyl 5-phosphate. L-Glutamate 5-semialdehyde + Orthophosphate + NADP+ <=> L-Glutamyl 5-phosphate + NADPH + H+ (R03313, EC 1.2.1.41). Catalysed by glutamate-5-semialdehyde dehydrogenase: C6I20_04305.
- N-Acetyl-L-glutamate 5-semialdehyde <=> N-Acetyl-L-glutamate 5-phosphate. N-Acetyl-L-glutamate 5-semialdehyde + Orthophosphate + NADP+ <=> N-Acetyl-L-glutamate 5-phosphate + NADPH + H+ (R03443, EC 1.2.1.38). Catalysed by N-acetyl-gamma-glutamyl-phosphate reductase: C6I20_08855.
- L-Ornithine <=> L-Proline. L-Ornithine <=> L-Proline + Ammonia (R00671, EC 4.3.1.12). Catalysed by ornithine cyclodeaminase: C6I20_14005.
- sn-Glycerol 3-phosphate <=> Glycerone phosphate. sn-Glycerol 3-phosphate + NAD+ <=> Glycerone phosphate + NADH + H+ (R00842, EC 1.1.1.94). Catalysed by glycerol-3-phosphate dehydrogenase (NAD(P)+): C6I20_04735.
- sn-Glycerol 3-phosphate <=> Glycerone phosphate. sn-Glycerol 3-phosphate + NADP+ <=> Glycerone phosphate + NADPH + H+ (R00844, EC 1.1.1.94). Catalysed by glycerol-3-phosphate dehydrogenase (NAD(P)+): C6I20_04735.
- sn-Glycerol 3-phosphate <=> Glycerone phosphate. sn-Glycerol 3-phosphate + FAD <=> Glycerone phosphate + FADH2 (R00848, EC 1.1.5.3). Catalysed by glycerol-3-phosphate dehydrogenase: C6I20_03780.
- sn-Glycerol 3-phosphate <=> 1-Acyl-sn-glycerol 3-phosphate. sn-Glycerol 3-phosphate + Acyl-CoA <=> 1-Acyl-sn-glycerol 3-phosphate + CoA (R00851, EC 2.3.1.15). Catalysed by glycerol-3-phosphate O-acyltransferase: C6I20_07330.
- D-Ribulose 5-phosphate <=> D-Xylulose 5-phosphate (R01529, EC 5.1.3.1). Catalysed by ribulose-phosphate 3-epimerase: rpe (C6I20_08955).
- 2-Polyprenyl-6-methoxy-1,4-benzoquinone <=> 2-Polyprenyl-3-methyl-6-methoxy-1,4-benzoquinone. 2-Polyprenyl-6-methoxy-1,4-benzoquinone + S-Adenosyl-L-methionine <=> 2-Polyprenyl-3-methyl-6-methoxy-1,4-benzoquinone + S-Adenosyl-L-homocysteine (R08774). Catalysed by demethylmenaquinone methyltransferase / 2-methoxy-6-polyprenyl-1,4-benzoquinol methylase: C6I20_00945.
- D-Fructose 6-phosphate <=> D-Fructose 1,6-bisphosphate. ATP + D-Fructose 6-phosphate <=> ADP + D-Fructose 1,6-bisphosphate (R00756, EC 2.7.1.11). Catalysed by 6-phosphofructokinase 1: C6I20_16160; ATP-dependent phosphofructokinase / diphosphate-dependent phosphofructokinase: C6I20_05575.
- D-Fructose 1,6-bisphosphate <=> Glycerone phosphate + D-Glyceraldehyde 3-phosphate (R01068, EC 4.1.2.13). Catalysed by fructose-bisphosphate aldolase, class II: C6I20_13945.
- D-Glyceraldehyde 3-phosphate <=> Glycerone phosphate (R01015, EC 5.3.1.1). Catalysed by triosephosphate isomerase (TIM): C6I20_06390.
- D-Glyceraldehyde 3-phosphate <=> 3-Phospho-D-glyceroyl phosphate. D-Glyceraldehyde 3-phosphate + Orthophosphate + NAD+ <=> 3-Phospho-D-glyceroyl phosphate + NADH + H+ (R01061, EC 1.2.1.12). Catalysed by glyceraldehyde 3-phosphate dehydrogenase (phosphorylating): gap (C6I20_06380).
- D-Glyceraldehyde 3-phosphate + D-Fructose 6-phosphate <=> D-Erythrose 4-phosphate + D-Xylulose 5-phosphate. D-Fructose 6-phosphate + D-Glyceraldehyde 3-phosphate <=> D-Erythrose 4-phosphate + D-Xylulose 5-phosphate (R01067, EC 2.2.1.1). Catalysed by transketolase: C6I20_06430.
- D-Glyceraldehyde 3-phosphate + Sedoheptulose 7-phosphate <=> D-Xylulose 5-phosphate + D-Ribose 5-phosphate. Sedoheptulose 7-phosphate + D-Glyceraldehyde 3-phosphate <=> D-Ribose 5-phosphate + D-Xylulose 5-phosphate (R01641, EC 2.2.1.1). Catalysed by transketolase: C6I20_06430.
- D-Ribose 5-phosphate <=> 5-Phospho-alpha-D-ribose 1-diphosphate. ATP + D-Ribose 5-phosphate <=> AMP + 5-Phospho-alpha-D-ribose 1-diphosphate (R01049, EC 2.7.6.1). Catalysed by ribose-phosphate pyrophosphokinase: C6I20_10845, C6I20_12145.
- D-Ribose 5-phosphate <=> D-Ribulose 5-phosphate (R01056, EC 5.3.1.6). Catalysed by ribose 5-phosphate isomerase B: C6I20_03985.
- D-Glyceraldehyde 3-phosphate + Sedoheptulose 7-phosphate <=> D-Erythrose 4-phosphate + D-Fructose 6-phosphate. Sedoheptulose 7-phosphate + D-Glyceraldehyde 3-phosphate <=> D-Erythrose 4-phosphate + D-Fructose 6-phosphate (R08575, EC 2.2.1.2). Catalysed by transaldolase: tal (C6I20_06425).
- D-Fructose 6-phosphate <=> D-Fructose 1,6-bisphosphate. D-Fructose 1,6-bisphosphate + H2O <=> D-Fructose 6-phosphate + Orthophosphate (R00762, EC 3.1.3.11). Catalysed by fructose-1,6-bisphosphatase II: glpX (C6I20_11655).
- D-Fructose 6-phosphate <=> D-Fructose 1,6-bisphosphate. Diphosphate + D-Fructose 6-phosphate <=> Orthophosphate + D-Fructose 1,6-bisphosphate (R00764, EC 2.7.1.90). Catalysed by ATP-dependent phosphofructokinase / diphosphate-dependent phosphofructokinase: C6I20_05575.
- 2-Oxoadipate <=> Glutaryl-CoA. 2-Oxoadipate + CoA + NAD+ <=> Glutaryl-CoA + CO2 + NADH + H+ (R01933, EC 1.2.1.-). Catalysed by dihydrolipoyl dehydrogenase: lpdA.
- Glutaryl-CoA <=> Crotonoyl-CoA. Glutaryl-CoA + Electron-transferring flavoprotein <=> Crotonoyl-CoA + Reduced electron-transferring flavoprotein + CO2 (R02488, EC 1.3.8.6). Catalysed by glutaryl-CoA dehydrogenase: C6I20_12910.
- Indole <=> L-Tryptophan. L-Serine + Indole <=> L-Tryptophan + H2O (R00674, EC 4.2.1.20). Catalysed by tryptophan synthase alpha chain: C6I20_05875; tryptophan synthase beta chain: trpB.
- L-Arginine <=> L-Citrulline. L-Arginine + H2O <=> L-Citrulline + Ammonia (R00552, EC 3.5.3.6). Catalysed by arginine deiminase: C6I20_03715, C6I20_15150.
- Propanoyl-CoA <=> (S)-Methylmalonyl-CoA. ATP + Propanoyl-CoA + HCO3- <=> ADP + Orthophosphate + (S)-Methylmalonyl-CoA (R01859, EC 6.4.1.3). Catalysed by acetyl-CoA/propionyl-CoA/long-chain acyl-CoA carboxylase, biotin carboxylase, biotin carboxyl carrier protein: C6I20_02270, C6I20_15200; propionyl-CoA/long-chain acyl-CoA carboxylase carboxyl transferase subunit: C6I20_02300; acyl-CoA carboxylase epsilon subunit: C6I20_02295.
- Prephenate <=> 3-(4-Hydroxyphenyl)pyruvate. Prephenate + NAD+ <=> 3-(4-Hydroxyphenyl)pyruvate + CO2 + NADH + H+ (R01728, EC 1.3.1.12). Catalysed by prephenate dehydrogenase: C6I20_08700.
- Isocitrate <=> Oxalosuccinate. Isocitrate + NADP+ <=> Oxalosuccinate + NADPH + H+ (R01899, EC 1.1.1.42). Catalysed by isocitrate dehydrogenase: C6I20_02030.
- Oxalosuccinate <=> 2-Oxoglutarate. Oxalosuccinate <=> 2-Oxoglutarate + CO2 (R00268, EC 1.1.1.42). Catalysed by isocitrate dehydrogenase: C6I20_02030.
- (S)-Malate <=> Fumarate. (S)-Malate <=> Fumarate + H2O (R01082, EC 4.2.1.2). Catalysed by fumarate hydratase, class II: aspA (C6I20_11685).
- alpha-D-Glucose 6-phosphate <=> beta-D-Glucose 6-phosphate (R02739, EC 5.3.1.9). Catalysed by glucose-6-phosphate isomerase: C6I20_06420.
- beta-D-Glucose 6-phosphate <=> D-Glucono-1,5-lactone 6-phosphate. beta-D-Glucose 6-phosphate + NADP+ <=> D-Glucono-1,5-lactone 6-phosphate + NADPH + H+ (R02736, EC 1.1.1.363, 1.1.1.49). Catalysed by glucose-6-phosphate 1-dehydrogenase: zwf (C6I20_01920), C6I20_06415.
- D-Glucono-1,5-lactone 6-phosphate <=> 6-Phospho-D-gluconate. D-Glucono-1,5-lactone 6-phosphate + H2O <=> 6-Phospho-D-gluconate (R02035, EC 3.1.1.31). Catalysed by 6-phosphogluconolactonase: pgl (C6I20_06405).
- 6-Phospho-D-gluconate <=> D-Ribulose 5-phosphate. 6-Phospho-D-gluconate + NADP+ <=> D-Ribulose 5-phosphate + CO2 + NADPH + H+ (R01528, EC 1.1.1.44). Catalysed by 6-phosphogluconate dehydrogenase: gnd (C6I20_15470).
- 6-Phospho-D-gluconate <=> D-Ribulose 5-phosphate. 6-Phospho-D-gluconate + NAD+ <=> D-Ribulose 5-phosphate + CO2 + NADH + H+ (R10221, EC 1.1.1.343). Catalysed by 6-phosphogluconate dehydrogenase: gnd.
- beta-D-Glucose 6-phosphate <=> D-Glucono-1,5-lactone 6-phosphate. beta-D-Glucose 6-phosphate + NAD+ <=> D-Glucono-1,5-lactone 6-phosphate + NADH + H+ (R10907, EC 1.1.1.363). Catalysed by glucose-6-phosphate 1-dehydrogenase: zwf, C6I20_06415.
- alpha-D-Glucose 6-phosphate <=> beta-D-Fructose 6-phosphate (R02740, EC 5.3.1.9). Catalysed by glucose-6-phosphate isomerase: C6I20_06420.
- alpha-D-Glucose 6-phosphate <=> D-Fructose 6-phosphate (R13199, EC 5.3.1.9). Catalysed by glucose-6-phosphate isomerase: C6I20_06420.
- D-Glucose 6-phosphate <=> D-Glucose. ATP + D-Glucose <=> ADP + D-Glucose 6-phosphate (R00299, EC 2.7.1.2). Catalysed by glucokinase: C6I20_05550, C6I20_05555.
- D-Glucono-1,5-lactone <=> D-Gluconic acid. D-Glucono-1,5-lactone + H2O <=> D-Gluconic acid (R01519, EC 3.1.1.17). Catalysed by gluconolactonase: C6I20_02980.
- D-Gluconic acid <=> 6-Phospho-D-gluconate. ATP + D-Gluconic acid <=> ADP + 6-Phospho-D-gluconate (R01737, EC 2.7.1.12). Catalysed by gluconokinase: C6I20_09625, C6I20_09800.
- D-Glucose 6-phosphate <=> D-Fructose 6-phosphate (R00771, EC 5.3.1.9). Catalysed by glucose-6-phosphate isomerase: C6I20_06420.
- D-Glucose 6-phosphate <=> 1D-myo-Inositol 3-phosphate (R07324, EC 5.5.1.4). Catalysed by myo-inositol-1-phosphate synthase: C6I20_15620.
- 1D-myo-Inositol 3-phosphate <=> myo-Inositol. 1D-myo-Inositol 3-phosphate + H2O <=> myo-Inositol + Orthophosphate (R01187, EC 3.1.3.25). Catalysed by myo-inositol-1(or 4)-monophosphatase: C6I20_06155.
- myo-Inositol <=> 2,4,6/3,5-Pentahydroxycyclohexanone. myo-Inositol + NAD+ <=> 2,4,6/3,5-Pentahydroxycyclohexanone + NADH + H+ (R01183, EC 1.1.1.18). Catalysed by myo-inositol 2-dehydrogenase / D-chiro-inositol 1-dehydrogenase: C6I20_04155, C6I20_04160.
- Starch <=> D-Glucose 1-phosphate. Starch + Orthophosphate <=> Amylose + D-Glucose 1-phosphate (R02111, EC 2.4.1.1). Catalysed by 4-alpha-glucanotransferase: malQ (C6I20_10245).
- Starch <=> Maltose + Dextrin. Starch <=> Dextrin + Maltose (R02112, EC 3.2.1.1). Catalysed by maltose alpha-D-glucosyltransferase / alpha-amylase: treS (C6I20_10195).
- Maltodextrin <=> Maltose. Maltodextrin + H2O <=> Maltose (R11262, EC 3.2.1.1). Catalysed by maltose alpha-D-glucosyltransferase / alpha-amylase: treS.
- alpha,alpha-Trehalose <=> D-Glucose. alpha,alpha-Trehalose + Orthophosphate <=> D-Glucose + beta-D-Glucose 1-phosphate (R02727, EC 2.4.1.64). Catalysed by alpha,alpha-trehalose phosphorylase: C6I20_15140.
- L-Homoserine <=> O-Succinyl-L-homoserine. Succinyl-CoA + L-Homoserine <=> CoA + O-Succinyl-L-homoserine (R01777, EC 2.3.1.46). Catalysed by homoserine O-acetyltransferase/O-succinyltransferase: C6I20_16150.
- O-Succinyl-L-homoserine <=> Succinate + L-Cystathionine. O-Succinyl-L-homoserine + L-Cysteine <=> L-Cystathionine + Succinate (R03260, EC 2.5.1.48). Catalysed by cystathionine gamma-synthase: C6I20_04740, C6I20_09475.
- Succinate <=> Succinyl-CoA. ATP + Succinate + CoA <=> ADP + Orthophosphate + Succinyl-CoA (R00405, EC 6.2.1.5). Catalysed by succinyl-CoA synthetase alpha subunit: C6I20_01970; succinyl-CoA synthetase beta subunit: C6I20_01965.
- Succinate <=> Fumarate. Quinone + Succinate <=> Hydroquinone + Fumarate (R02164, EC 1.3.5.1). Catalysed by succinate dehydrogenase flavoprotein subunit: C6I20_02120; succinate dehydrogenase iron-sulfur subunit: C6I20_02125; succinate dehydrogenase cytochrome b subunit: C6I20_02115.
- Succinate <=> Succinyl-CoA. Succinyl-CoA + Acetate <=> Acetyl-CoA + Succinate (R10343, EC 2.8.3.18). Catalysed by succinyl-CoA:acetate CoA-transferase: C6I20_15275.
- L-Threonine <=> 2-Oxobutanoate. L-Threonine <=> 2-Oxobutanoate + Ammonia (R00996, EC 4.3.1.19). Catalysed by threonine dehydratase: C6I20_11790.
- beta-Citronellol <=> (R)-(+)-Citronellal. beta-Citronellol + NAD+ <=> (R)-(+)-Citronellal + NADH + H+ (R10125, EC 1.1.1.-). Catalysed by citronellol/citronellal dehydrogenase: C6I20_16055.
- Penicillin <=> 6-Aminopenicillanate. Penicillin + H2O <=> Carboxylate + 6-Aminopenicillanate (R02170, EC 3.5.1.11). Catalysed by penicillin G amidase: C6I20_12435.
- Fe-coproporphyrin III <=> Coproporphyrin III. Fe-coproporphyrin III + 2 H+ <=> Coproporphyrin III + Fe2+ (R11329, EC 4.99.1.9). Catalysed by protoporphyrin/coproporphyrin ferrochelatase: C6I20_06150.
- Aminofructose 6-phosphate <=> Iminoerythrose 4-phosphate. Aminofructose 6-phosphate + D-Ribose 5-phosphate <=> Iminoerythrose 4-phosphate + Sedoheptulose 7-phosphate (R06590, EC 2.2.1.1). Catalysed by transketolase: C6I20_06430.
- AMP <=> ADP. ATP + AMP <=> 2 ADP (R00127, EC 2.7.4.3). Catalysed by adenylate kinase: C6I20_01595.
- IMP <=> 1-(5'-Phosphoribosyl)-5-formamido-4-imidazolecarboxamide. IMP + H2O <=> 1-(5'-Phosphoribosyl)-5-formamido-4-imidazolecarboxamide (R01127, EC 3.5.4.10). Catalysed by phosphoribosylaminoimidazolecarboxamide formyltransferase / IMP cyclohydrolase: purH (C6I20_01990).
- IMP <=> Xanthosine 5'-phosphate. IMP + NAD+ + H2O <=> Xanthosine 5'-phosphate + NADH + H+ (R01130, EC 1.1.1.205). Catalysed by IMP dehydrogenase: C6I20_01815, C6I20_01825.
- Xanthosine 5'-phosphate <=> Xanthine. Xanthosine 5'-phosphate + Diphosphate <=> Xanthine + 5-Phospho-alpha-D-ribose 1-diphosphate (R02142, EC 2.4.2.8). Catalysed by hypoxanthine phosphoribosyltransferase: hpt (C6I20_00590).
- Xanthosine 5'-phosphate <=> Xanthosine. Xanthosine 5'-phosphate + H2O <=> Xanthosine + Orthophosphate (R02719, EC 3.1.3.5). Catalysed by 5'-nucleotidase: C6I20_02225; 5'-nucleotidase: C6I20_12470.
- Xanthosine <=> Xanthine. Xanthosine + Orthophosphate <=> Xanthine + alpha-D-Ribose 1-phosphate (R02297, EC 2.4.2.1). Catalysed by purine-nucleoside phosphorylase: C6I20_02240.
- Sulfate <=> Adenylyl sulfate. ATP + Sulfate <=> Diphosphate + Adenylyl sulfate (R00529, EC 2.7.7.4). Catalysed by sulfate adenylyltransferase subunit 1: C6I20_07100; sulfate adenylyltransferase subunit 2: C6I20_07095.
- N-Acetylornithine <=> L-Ornithine. N-Acetylornithine + H2O <=> Acetate + L-Ornithine (R00669, EC 3.5.1.16). Catalysed by acetylornithine deacetylase: C6I20_16270.
- 5-Phosphoribosylamine <=> 5-Phospho-alpha-D-ribose 1-diphosphate. 5-Phosphoribosylamine + Diphosphate + L-Glutamate <=> L-Glutamine + 5-Phospho-alpha-D-ribose 1-diphosphate + H2O (R01072, EC 2.4.2.14). Catalysed by amidophosphoribosyltransferase: C6I20_13750.
- L-Leucine <=> 4-Methyl-2-oxopentanoate. L-Leucine + H2O + NAD+ <=> 4-Methyl-2-oxopentanoate + Ammonia + NADH + H+ (R01088, EC 1.4.1.9). Catalysed by leucine dehydrogenase: C6I20_12960.
- L-Leucine <=> 4-Methyl-2-oxopentanoate. L-Leucine + 2-Oxoglutarate <=> 4-Methyl-2-oxopentanoate + L-Glutamate (R01090, EC 2.6.1.42). Catalysed by branched-chain amino acid aminotransferase: C6I20_09330, C6I20_09920.
- Butanoyl-CoA <=> Crotonoyl-CoA. Butanoyl-CoA + FAD <=> FADH2 + Crotonoyl-CoA (R01175, EC 1.3.3.6, 1.3.8.7). Catalysed by acyl-CoA oxidase: C6I20_00280; acyl-CoA dehydrogenase: C6I20_01435, C6I20_06635, C6I20_13685, C6I20_16225, C6I20_16725.
- alpha-D-Glucose <=> beta-D-Glucose (R01602, EC 5.1.3.3). Catalysed by aldose 1-epimerase: C6I20_06325.
- beta-D-Glucose <=> beta-D-Glucose 6-phosphate. ATP + beta-D-Glucose <=> ADP + beta-D-Glucose 6-phosphate (R01600, EC 2.7.1.2). Catalysed by glucokinase: C6I20_05550, C6I20_05555.
- Apo-[acyl-carrier protein] <=> Acyl-carrier protein. CoA + Apo-[acyl-carrier protein] <=> Adenosine 3',5'-bisphosphate + Acyl-carrier protein (R01625, EC 2.7.8.7). Catalysed by holo-[acyl-carrier protein] synthase: C6I20_01710, C6I20_03910.
- alpha-D-Glucose <=> alpha-D-Glucose 6-phosphate. ATP + alpha-D-Glucose <=> ADP + alpha-D-Glucose 6-phosphate (R01786, EC 2.7.1.2). Catalysed by glucokinase: C6I20_05550, C6I20_05555.
- (S)-3-Hydroxybutanoyl-CoA <=> Acetoacetyl-CoA. (S)-3-Hydroxybutanoyl-CoA + NAD+ <=> Acetoacetyl-CoA + NADH + H+ (R01975, EC 1.1.1.35). Catalysed by 3-hydroxyacyl-CoA dehydrogenase / enoyl-CoA hydratase / 3-hydroxybutyryl-CoA epimerase: C6I20_15995.
- N-Acetylornithine <=> N-Acetyl-L-glutamate 5-semialdehyde. N-Acetylornithine + 2-Oxoglutarate <=> N-Acetyl-L-glutamate 5-semialdehyde + L-Glutamate (R02283, EC 2.6.1.11). Catalysed by acetylornithine/N-succinyldiaminopimelate aminotransferase: C6I20_08840.
- Long-chain alcohol <=> Wax ester. Long-chain acyl-CoA + Long-chain alcohol <=> CoA + Wax ester (R13459, EC 2.3.1.75). Catalysed by wax synthase / diacylglycerol O-acyltransferase: C6I20_02540, C6I20_03200, C6I20_11245.
- (S)-3-Hydroxybutanoyl-CoA <=> Crotonoyl-CoA. (S)-3-Hydroxybutanoyl-CoA <=> Crotonoyl-CoA + H2O (R03026, EC 4.2.1.17). Catalysed by enoyl-CoA hydratase: C6I20_10250, C6I20_16490; 3-hydroxyacyl-CoA dehydrogenase / enoyl-CoA hydratase / 3-hydroxybutyryl-CoA epimerase: C6I20_15995.
- (S)-2-Methylbutanoyl-CoA <=> 2-Methylbut-2-enoyl-CoA. (S)-2-Methylbutanoyl-CoA + Acceptor <=> 2-Methylbut-2-enoyl-CoA + Reduced acceptor (R03172, EC 1.3.8.5, 1.3.8.7). Catalysed by acyl-CoA dehydrogenase: C6I20_01435, C6I20_06635, C6I20_13685, C6I20_16225, C6I20_16725; short-chain 2-methylacyl-CoA dehydrogenase: C6I20_02275.
- Links (S)-2-Methylbutanoyl-CoA and CoA. (S)-2-Methylbutanoyl-CoA + Enzyme N6-(dihydrolipoyl)lysine <=> CoA + [Dihydrolipoyllysine-residue (2-methylpropanoyl)transferase] S-(2-methylbutanoyl)dihydrolipoyllysine (R03174, EC 2.3.1.168). Catalysed by 2-oxoisovalerate dehydrogenase E2 component (dihydrolipoyl transacylase): C6I20_12965, C6I20_16370.
- 5-Phosphoribosylamine <=> 5'-Phosphoribosylglycinamide. ATP + 5-Phosphoribosylamine + Glycine <=> ADP + Orthophosphate + 5'-Phosphoribosylglycinamide (R04144, EC 6.3.4.13). Catalysed by phosphoribosylamine---glycine ligase: C6I20_13910.
- 5'-Phosphoribosylglycinamide <=> 5'-Phosphoribosyl-N-formylglycinamide. 10-Formyltetrahydrofolate + 5'-Phosphoribosylglycinamide <=> Tetrahydrofolate + 5'-Phosphoribosyl-N-formylglycinamide (R04325, EC 2.1.2.2). Catalysed by phosphoribosylglycinamide formyltransferase 1: C6I20_01985.
- 5'-Phosphoribosyl-N-formylglycinamide <=> 2-(Formamido)-N1-(5'-phosphoribosyl)acetamidine. ATP + 5'-Phosphoribosyl-N-formylglycinamide + L-Glutamine + H2O <=> ADP + Orthophosphate + 2-(Formamido)-N1-(5'-phosphoribosyl)acetamidine + L-Glutamate (R04463, EC 6.3.5.3). Catalysed by phosphoribosylformylglycinamidine synthase subunit PurS: C6I20_13870; phosphoribosylformylglycinamidine synthase subunit PurQ / glutaminase: C6I20_13865; phosphoribosylformylglycinamidine synthase subunit PurL: C6I20_13775.
- 2-(Formamido)-N1-(5'-phosphoribosyl)acetamidine <=> Aminoimidazole ribotide. ATP + 2-(Formamido)-N1-(5'-phosphoribosyl)acetamidine <=> ADP + Orthophosphate + Aminoimidazole ribotide (R04208, EC 6.3.3.1). Catalysed by phosphoribosylformylglycinamidine cyclo-ligase: C6I20_13745.
- Aminoimidazole ribotide <=> 5-Carboxyamino-1-(5-phospho-D-ribosyl)imidazole. ATP + Aminoimidazole ribotide + HCO3- <=> ADP + Orthophosphate + 5-Carboxyamino-1-(5-phospho-D-ribosyl)imidazole (R07404, EC 6.3.4.18). Catalysed by 5-(carboxyamino)imidazole ribonucleotide synthase: C6I20_02320.
- 5-Carboxyamino-1-(5-phospho-D-ribosyl)imidazole <=> 1-(5-Phospho-D-ribosyl)-5-amino-4-imidazolecarboxylate (R07405, EC 5.4.99.18). Catalysed by 5-(carboxyamino)imidazole ribonucleotide mutase: purE (C6I20_02325).
- 1-(5-Phospho-D-ribosyl)-5-amino-4-imidazolecarboxylate <=> 1-(5'-Phosphoribosyl)-5-amino-4-(N-succinocarboxamide)-imidazole. ATP + 1-(5-Phospho-D-ribosyl)-5-amino-4-imidazolecarboxylate + L-Aspartate <=> ADP + Orthophosphate + 1-(5'-Phosphoribosyl)-5-amino-4-(N-succinocarboxamide)-imidazole (R04591, EC 6.3.2.6). Catalysed by phosphoribosylaminoimidazole-succinocarboxamide synthase: C6I20_13895.
- 1-(5'-Phosphoribosyl)-5-amino-4-(N-succinocarboxamide)-imidazole <=> 1-(5'-Phosphoribosyl)-5-amino-4-imidazolecarboxamide. 1-(5'-Phosphoribosyl)-5-amino-4-(N-succinocarboxamide)-imidazole <=> Fumarate + 1-(5'-Phosphoribosyl)-5-amino-4-imidazolecarboxamide (R04559, EC 4.3.2.2). Catalysed by adenylosuccinate lyase: C6I20_13905.
- 1-(5'-Phosphoribosyl)-5-amino-4-imidazolecarboxamide <=> 1-(5'-Phosphoribosyl)-5-formamido-4-imidazolecarboxamide. 10-Formyltetrahydrofolate + 1-(5'-Phosphoribosyl)-5-amino-4-imidazolecarboxamide <=> Tetrahydrofolate + 1-(5'-Phosphoribosyl)-5-formamido-4-imidazolecarboxamide (R04560, EC 2.1.2.3). Catalysed by phosphoribosylaminoimidazolecarboxamide formyltransferase / IMP cyclohydrolase: purH.
- (2S,3S)-3-Hydroxy-2-methylbutanoyl-CoA <=> 2-Methylacetoacetyl-CoA. (2S,3S)-3-Hydroxy-2-methylbutanoyl-CoA + NAD+ <=> 2-Methylacetoacetyl-CoA + NADH + H+ (R04203, EC 1.1.1.35). Catalysed by 3-hydroxyacyl-CoA dehydrogenase / enoyl-CoA hydratase / 3-hydroxybutyryl-CoA epimerase: C6I20_15995.
- (2S,3S)-3-Hydroxy-2-methylbutanoyl-CoA <=> 2-Methylbut-2-enoyl-CoA. (2S,3S)-3-Hydroxy-2-methylbutanoyl-CoA <=> 2-Methylbut-2-enoyl-CoA + H2O (R04204, EC 4.2.1.17). Catalysed by enoyl-CoA hydratase: C6I20_10250, C6I20_16490; 3-hydroxyacyl-CoA dehydrogenase / enoyl-CoA hydratase / 3-hydroxybutyryl-CoA epimerase: C6I20_15995.
- 2-Octaprenyl-6-methoxy-1,4-benzoquinone <=> 2-Octaprenyl-3-methyl-6-methoxy-1,4-benzoquinone. 2-Octaprenyl-6-methoxy-1,4-benzoquinone + S-Adenosyl-L-methionine <=> 2-Octaprenyl-3-methyl-6-methoxy-1,4-benzoquinone + S-Adenosyl-L-homocysteine (R04990). Catalysed by demethylmenaquinone methyltransferase / 2-methoxy-6-polyprenyl-1,4-benzoquinol methylase: C6I20_00945.
- Butanoyl-CoA <=> Crotonoyl-CoA. Butanoyl-CoA + NADP+ <=> Crotonoyl-CoA + NADPH + H+ (R09738, EC 1.3.1.86). Catalysed by crotonyl-CoA reductase: ccrA (C6I20_10340).
- dTDP-6-deoxy-beta-L-talose <=> dTDP-L-rhamnose (R10279, EC 5.1.3.25). Catalysed by dTDP-L-rhamnose 4-epimerase: C6I20_16500.
- Very-long-chain acyl-CoA <=> Very-long-chain alpha-carboxyacyl-CoA. ATP + Very-long-chain acyl-CoA + HCO3- <=> ADP + Orthophosphate + Very-long-chain alpha-carboxyacyl-CoA (R13256, EC 6.4.1.-). Catalysed by acetyl-CoA/propionyl-CoA/long-chain acyl-CoA carboxylase, biotin carboxylase, biotin carboxyl carrier protein: C6I20_02270, C6I20_15200; propionyl-CoA/long-chain acyl-CoA carboxylase carboxyl transferase subunit: C6I20_02300; acyl-CoA carboxylase epsilon subunit: C6I20_02295.
- UDP-glucose <=> D-Glucose 1-phosphate. UTP + D-Glucose 1-phosphate <=> Diphosphate + UDP-glucose (R00289, EC 2.7.7.9). Catalysed by UTP--glucose-1-phosphate uridylyltransferase: C6I20_12420.
- D-Fructose <=> D-Fructose 6-phosphate. ATP + D-Fructose <=> ADP + D-Fructose 6-phosphate (R00760, EC 2.7.1.4). Catalysed by fructokinase: C6I20_16590.
- Sucrose <=> D-Fructose. Sucrose + H2O <=> D-Fructose + D-Glucose (R00801, EC 3.2.1.26). Catalysed by beta-fructofuranosidase: C6I20_14570.
- UDP-glucose <=> alpha,alpha'-Trehalose 6-phosphate. UDP-glucose + alpha-D-Glucose 6-phosphate <=> UDP + alpha,alpha'-Trehalose 6-phosphate (R02737, EC 2.4.1.15). Catalysed by trehalose 6-phosphate synthase: C6I20_12820.
- alpha,alpha'-Trehalose 6-phosphate <=> alpha,alpha-Trehalose. alpha,alpha'-Trehalose 6-phosphate + H2O <=> alpha,alpha-Trehalose + Orthophosphate (R02778, EC 3.1.3.12). Catalysed by trehalose 6-phosphate phosphatase: otsB (C6I20_12800).
- (S)-3-Methyl-2-oxopentanoic acid + Enzyme N6-(lipoyl)lysine <=> [Dihydrolipoyllysine-residue (2-methylpropanoyl)transferase] S-(2-methylbutanoyl)dihydrolipoyllysine + CO2 (R04225, EC 1.2.4.4). Catalysed by 2-oxoisovalerate dehydrogenase E1 component subunit alpha: pdhA (C6I20_12975), pdhA (C6I20_16360); 2-oxoisovalerate dehydrogenase E1 component subunit beta: C6I20_12970, C6I20_16365; 2-oxoisovalerate dehydrogenase E1 component: C6I20_02200.
- Enzyme N6-(dihydrolipoyl)lysine + NAD+ <=> Enzyme N6-(lipoyl)lysine + NADH + H+ (R07618, EC 1.8.1.4). Catalysed by dihydrolipoyl dehydrogenase: lpdA.

Other genes on the map:
- C6I20_07890: pyruvate, phosphate dikinase [K01006; EC 2.7.9.1]

This pathway is Biosynthesis of secondary metabolites - Aeromicrobium sp. A1-2.
KEGG pathway aeb01110

Modules complete in this genome:
- Valine/isoleucine biosynthesis, pyruvate => valine / 2-oxobutanoate => isoleucine (M00019)
- Histidine biosynthesis, PRPP => histidine (M00026)
- Threonine biosynthesis, aspartate => homoserine => threonine (M00018)
- Leucine biosynthesis, 2-oxoisovalerate => 2-oxoisocaproate (M00432)
- Siroheme biosynthesis, glutamyl-tRNA => siroheme (M00846)
- dTDP-L-Rha biosynthesis, Glc-1P => dTDP-L-Rha (M00793)
- Ornithine-ammonia cycle (M00978)

Related pathways:
- Glycolysis / Gluconeogenesis; Citrate cycle (TCA cycle); Pentose phosphate pathway; Ascorbate and aldarate metabolism; Steroid biosynthesis; Ubiquinone and other terpenoid-quinone biosynthesis; Arginine biosynthesis; Purine metabolism; Alanine, aspartate and glutamate metabolism; Glycine, serine and threonine metabolism; Monobactam biosynthesis; Cysteine and methionine metabolism; Valine, leucine and isoleucine degradation; Valine, leucine and isoleucine biosynthesis; Lysine biosynthesis; Carbapenem biosynthesis; Histidine metabolism; Tryptophan metabolism; Phenylalanine, tyrosine and tryptophan biosynthesis; Novobiocin biosynthesis; Cyanoamino acid metabolism; Starch and sucrose metabolism; Streptomycin biosynthesis; Polyketide sugar unit biosynthesis; Acarbose and validamycin biosynthesis; Glycerophospholipid metabolism; alpha-Linolenic acid metabolism; Glyoxylate and dicarboxylate metabolism; Butanoate metabolism; Riboflavin metabolism; Pantothenate and CoA biosynthesis; Porphyrin metabolism; Terpenoid backbone biosynthesis
